Organism: Homo sapiens
Category: Metabolic

Description
A triglyceride (TG, triacylglycerol, TAG, or triacylglyceride) is an ester derived from glycerol and three fatty acids. Triglycerides are the main constituents of body fat in humans and other animals, as well as vegetable fat. They are also present in the blood to enable the bidirectional transference of adipose fat and blood glucose from the liver, and are a major component of human skin oils. (Wikipedia) De novo biosynthesis of triglycerides is also known as the phosphatidic acid pathway, and it is mainly associated with the liver and adipose tissue. All membrane-localized enzymes are coloured dark green in the image. First, dihydroxyacetone phosphate (or glycerone phosphate) from glycolysis is used by the cytosolic enzyme glycerol-3-phosphate dehydrogenase [NAD(+)] to synthesize sn-glycerol 3-phosphate. Second, the mitochondrial outer membrane enzyme glycerol-3-phosphate acyltransferase esterifies an acyl-group to the sn-1 position of sn-glycerol 3-phosphate to form 1-acyl-sn-glycerol 3-phosphate (lysophosphatidic acid or LPA). The next three steps are localized to the endoplasmic reticulum membrane. The enzyme 1-acyl-sn-glycerol-3-phosphate acyltransferase converts LPA into phosphatidic acid (1,2-diacyl-sn-glycerol 3-phosphate) by esterifying an acyl-group to the sn-2 position of the glycerol backbone. Next, magnesium-dependent phosphatidate phosphatase catalyzes the conversion of phosphatidic acid into diacylglycerol. Last, the enzyme diacylglycerol O-acyltransferase synthesizes triacylglycerol from diacylglycerol and a fatty acyl-CoA.

Reactions and transport
1. NADH + Dihydroxyacetone phosphate + Hydrogen Ion => NAD + Glycerol 3-phosphate; enzyme: Glycerol-3-phosphate dehydrogenase [NAD(+)], cytoplasmic (GPD1)
2. Anteisoheneicosanoyl-CoA + Glycerol 3-phosphate => Coenzyme A + LPA(a-21:0/0:0); enzyme: Glycerol-3-phosphate acyltransferase 1, mitochondrial (GPAM)
3. Anteisoheptadecanoyl-CoA + LPA(a-21:0/0:0) => Coenzyme A + PA(a-21:0/a-17:0); enzyme: 1-acyl-sn-glycerol-3-phosphate acyltransferase alpha (AGPAT1)
4. Water + PA(a-21:0/a-17:0) => DG(a-21:0/a-17:0/0:0) + Phosphate; enzyme: Phosphatidate phosphatase LPIN1 (LPIN1)
5. DG(a-21:0/a-17:0/0:0) + Anteisopentadecanoyl-CoA => Coenzyme A + TG(a-21:0/a-17:0/a-15:0); enzyme: Diacylglycerol O-acyltransferase 1 (DGAT1)

Linked pathways
Glycolysis via Dihydroxyacetone phosphate

Proteins
Glycerol-3-phosphate acyltransferase 1, mitochondrial (GPAM, Q9HCL2); Glycerol-3-phosphate dehydrogenase [NAD(+)], cytoplasmic (GPD1, P21695); 1-acyl-sn-glycerol-3-phosphate acyltransferase alpha (AGPAT1, Q99943); Diacylglycerol O-acyltransferase 1 (DGAT1, O75907); Phosphatidate phosphatase LPIN1 (LPIN1, Q14693)

Metabolites
Anteisoheneicosanoyl-CoA; Anteisoheptadecanoyl-CoA; Anteisopentadecanoyl-CoA; Coenzyme A; DG(a-21:0/a-17:0/0:0); Dihydroxyacetone phosphate; Glycerol 3-phosphate; Hydrogen Ion; LPA(a-21:0/0:0); NAD; NADH; PA(a-21:0/a-17:0); Phosphate; TG(a-21:0/a-17:0/a-15:0); Water

References
PMID 18238778, PMID 21873652, PMID 16214399, PMID 8944226, PMID 24549054, PMID 7772607, PMID 14702039, PMID 17974005

Pathway: De Novo Triacylglycerol Biosynthesis TG(a-21:0/a-17:0/a-15:0) (SMP0038313, PW039217)